Porphyrin metabolism - Vibrio parahaemolyticus O1:K33 CDC_K4557
KEGG pathway vpk00860
Organism: Vibrio parahaemolyticus O1:K33 CDC_K4557 (Prokaryotes > Bacteria > other Gammaproteobacteria > Vibrio)
Genes are placed on KEGG's reference pathway by orthology. The organism may not use every step.
Class: Metabolism > Metabolism of cofactors and vitamins

Porphyrins are a group of chemical compounds with the backbone ring structure consisting of four linked pyrrole units. Metal complexes of porphyrins, as well as those of corrinoids with the one-carbon shorter ring structure, play important biological roles. They include iron-containing heme, magnesium-containing chlorophyll, nickel-containing coenzyme F430 and cobalt-containing cobamide (such as vitamin B12 coenzyme) as shown in this map.

## Heme biosynthesis, plants and bacteria, glutamate => heme (module M00121, complete in this genome)
1) L-Glutamate => L-Glutamyl-tRNA(Glu). tRNA(Glu) + L-Glutamate + ATP <=> L-Glutamyl-tRNA(Glu) + Diphosphate + AMP (R05578, EC 6.1.1.17). Catalysed by glutamyl-tRNA synthetase: gltX (M636_17930).
2) L-Glutamyl-tRNA(Glu) => (S)-4-Amino-5-oxopentanoate. L-Glutamyl-tRNA(Glu) + NADPH + H+ <=> (S)-4-Amino-5-oxopentanoate + tRNA(Glu) + NADP+ (R04109, EC 1.2.1.70). Catalysed by glutamyl-tRNA reductase: hemA (M636_18030).
3) (S)-4-Amino-5-oxopentanoate => 5-Aminolevulinate. 5-Aminolevulinate <=> (S)-4-Amino-5-oxopentanoate (R02272, EC 5.4.3.8). Catalysed by glutamate-1-semialdehyde 2,1-aminomutase: M636_09570.
4) 5-Aminolevulinate => Porphobilinogen. 2 5-Aminolevulinate <=> Porphobilinogen + 2 H2O (R00036, EC 4.2.1.24). Catalysed by porphobilinogen synthase: M636_21275.
5) Porphobilinogen => Hydroxymethylbilane. 4 Porphobilinogen + H2O <=> Hydroxymethylbilane + 4 Ammonia (R00084, EC 2.5.1.61). Catalysed by hydroxymethylbilane synthase: M636_22335.
6) Hydroxymethylbilane => Uroporphyrinogen III. Hydroxymethylbilane <=> Uroporphyrinogen III + H2O (R03165, EC 4.2.1.75). Catalysed by uroporphyrinogen-III synthase: M636_22330.
7) Uroporphyrinogen III => Coproporphyrinogen III. Uroporphyrinogen III <=> Coproporphyrinogen III + 4 CO2 (R03197, EC 4.1.1.37). Catalysed by uroporphyrinogen decarboxylase: hemE (M636_22860).
8) Coproporphyrinogen III => Protoporphyrinogen IX. Coproporphyrinogen III + Oxygen <=> Protoporphyrinogen IX + 2 CO2 + 2 H2O (R03220, EC 1.3.3.3). Catalysed by coproporphyrinogen III oxidase: M636_22065. Alternatively: Coproporphyrinogen III + 2 S-Adenosyl-L-methionine <=> Protoporphyrinogen IX + 2 CO2 + 2 L-Methionine + 2 5'-Deoxyadenosine (R06895, EC 1.3.98.3). Catalysed by oxygen-independent coproporphyrinogen III oxidase: M636_21225.
9) Protoporphyrinogen IX => Protoporphyrin. Protoporphyrinogen IX + 3 Quinone <=> Protoporphyrin + 3 Hydroquinone (R09489, EC 1.3.5.3). Catalysed by menaquinone-dependent protoporphyrinogen oxidase: M636_21685.
10) Protoporphyrin => Heme. Protoporphyrin + Fe2+ <=> Heme + 2 H+ (R00310, EC 4.98.1.1). Catalysed by protoporphyrin/coproporphyrin ferrochelatase: M636_17665.

## Cobalamin biosynthesis, cobyrinate a,c-diamide => cobalamin (module M00122, complete in this genome)
1) Cob(II)yrinate a,c diamide => Adenosyl cobyrinate a,c diamide. 2 ATP + 2 Cob(II)yrinate a,c diamide + [Reduced NADPH---hemoprotein reductase] <=> 2 Triphosphate + 2 Adenosyl cobyrinate a,c diamide + [Oxidized NADPH---hemoprotein reductase] (R12184, EC 2.5.1.17). Catalysed by cob(I)alamin adenosyltransferase: M636_11505.
2) Adenosyl cobyrinate a,c diamide => Adenosyl cobyrinate hexaamide. Adenosyl cobyrinate a,c diamide + 4 L-Glutamine + 4 ATP + 4 H2O <=> Adenosyl cobyrinate hexaamide + 4 L-Glutamate + 4 Orthophosphate + 4 ADP (R05225, EC 6.3.5.10). Catalysed by adenosylcobyric acid synthase: M636_04075.
3) Adenosyl cobyrinate hexaamide => Adenosyl cobinamide. ATP + Adenosyl cobyrinate hexaamide + (R)-1-Aminopropan-2-ol <=> ADP + Orthophosphate + Adenosyl cobinamide (R07302, EC 6.3.1.10). Catalysed by adenosylcobinamide-phosphate synthase: M636_19430.
4) Adenosyl cobinamide => Adenosyl cobinamide phosphate. Adenosyl cobinamide + ATP <=> Adenosyl cobinamide phosphate + ADP (R05221, EC 2.7.1.156). Catalysed by adenosylcobinamide kinase / adenosylcobinamide-phosphate guanylyltransferase: M636_15275. Alternatively: Adenosyl cobinamide + GTP <=> Adenosyl cobinamide phosphate + GDP (R06558, EC 2.7.1.156). Catalysed by adenosylcobinamide kinase / adenosylcobinamide-phosphate guanylyltransferase: M636_15275.
* Alternative to steps 3-4: Adenosyl cobyrinate hexaamide => Adenosyl cobinamide phosphate. Adenosyl cobyrinate hexaamide + D-1-Aminopropan-2-ol O-phosphate + ATP <=> Adenosyl cobinamide phosphate + ADP + Orthophosphate (R06529, EC 6.3.1.10). Catalysed by adenosylcobinamide-phosphate synthase: M636_19430.
5) Adenosyl cobinamide phosphate => Adenosine-GDP-cobinamide. Adenosyl cobinamide phosphate + GTP <=> Adenosine-GDP-cobinamide + Diphosphate (R05222, EC 2.7.7.62). Catalysed by adenosylcobinamide kinase / adenosylcobinamide-phosphate guanylyltransferase: M636_15275.
6) New starting compound: Dimethylbenzimidazole => N1-(5-Phospho-alpha-D-ribosyl)-5,6-dimethylbenzimidazole. Nicotinate D-ribonucleotide + Dimethylbenzimidazole <=> Nicotinate + N1-(5-Phospho-alpha-D-ribosyl)-5,6-dimethylbenzimidazole + H+ (R04148, EC 2.4.2.21). Catalysed by nicotinate-nucleotide--dimethylbenzimidazole phosphoribosyltransferase: M636_15285.
7) N1-(5-Phospho-alpha-D-ribosyl)-5,6-dimethylbenzimidazole => alpha-Ribazole. N1-(5-Phospho-alpha-D-ribosyl)-5,6-dimethylbenzimidazole + H2O <=> alpha-Ribazole + Orthophosphate (R04594, EC 3.1.3.73). Catalysed by alpha-ribazole phosphatase: M636_15270.
8) Adenosine-GDP-cobinamide + alpha-Ribazole => Cobamide coenzyme. Cobamide coenzyme + GMP <=> Adenosine-GDP-cobinamide + alpha-Ribazole (R05223, EC 2.7.8.26). Catalysed by adenosylcobinamide-GDP ribazoletransferase: M636_15280.

## Siroheme biosynthesis, glutamyl-tRNA => siroheme (module M00846, partly present)
1) L-Glutamyl-tRNA(Glu) => (S)-4-Amino-5-oxopentanoate. Reaction R04109 (hemA), as in step 2 of module M00121.
2) (S)-4-Amino-5-oxopentanoate => 5-Aminolevulinate. Reaction R02272 (M636_09570), as in step 3 of module M00121.
3) 5-Aminolevulinate => Porphobilinogen. Reaction R00036 (M636_21275), as in step 4 of module M00121.
4) Porphobilinogen => Hydroxymethylbilane. Reaction R00084 (M636_22335), as in step 5 of module M00121.
5) Hydroxymethylbilane => Uroporphyrinogen III. Reaction R03165 (M636_22330), as in step 6 of module M00121.
6) Uroporphyrinogen III => Precorrin 2. 2 S-Adenosyl-L-methionine + Uroporphyrinogen III <=> 2 S-Adenosyl-L-homocysteine + Precorrin 2 (R03194, EC 2.1.1.107). Catalysed by uroporphyrin-III C-methyltransferase: M636_04300, M636_04700, M636_20290; uroporphyrin-III C-methyltransferase: M636_22325.
7) Precorrin 2 => Sirohydrochlorin. Precorrin 2 + NAD+ <=> Sirohydrochlorin + NADH + H+ (R03947, EC 1.3.1.76). Catalysed by precorrin-2 dehydrogenase: M636_13970.
8) Sirohydrochlorin => Siroheme. Reaction R02864. No gene is listed for this step.

## Further reactions
* Coproporphyrin III => Fe-coproporphyrin III. Fe-coproporphyrin III + 2 H+ <=> Coproporphyrin III + Fe2+ (R11329, EC 4.99.1.9). Catalysed by protoporphyrin/coproporphyrin ferrochelatase: M636_17665.
* Cob(I)yrinate a,c diamide => Adenosyl cobyrinate a,c diamide. Cob(I)yrinate a,c diamide + ATP <=> Adenosyl cobyrinate a,c diamide + Triphosphate (R05220, EC 2.5.1.17). Catalysed by cob(I)alamin adenosyltransferase: M636_11505.
* Uroporphyrinogen I => Coproporphyrinogen I. Uroporphyrinogen I <=> Coproporphyrinogen I + 4 CO2 (R04972, EC 4.1.1.37). Catalysed by uroporphyrinogen decarboxylase: hemE.
* Fe2+ => Fe3+. Oxygen + 4 Fe2+ + 4 H+ <=> 4 Fe3+ + 2 H2O (R00078, EC 1.16.3.1). Catalysed by bacterioferritin: M636_23625.
* Heme => Heme O. Heme + H2O + trans,trans-Farnesyl diphosphate <=> Heme O + Diphosphate (R07411, EC 2.5.1.141). Catalysed by heme o synthase: M636_01940, M636_02370.
* Heme O => Heme A. Heme O + H2O + 2 Acceptor <=> Heme A + 2 Reduced acceptor (R07412, EC 1.17.99.9). Catalysed by heme a synthase: M636_01935.
* Heme => Biliverdin-IX-delta + Fe2+. Heme + 3 Reduced acceptor + 3 Oxygen <=> Biliverdin-IX-delta + CO + Fe2+ + 3 Acceptor + 3 H2O (R11816, EC 1.14.99.58). Catalysed by heme oxygenase (biliverdin-IX-beta and delta-forming): M636_01415.
* Heme => Biliverdin-IX-beta + Fe2+. Heme + 3 Reduced acceptor + 3 Oxygen <=> Biliverdin-IX-beta + CO + Fe2+ + 3 Acceptor + 3 H2O (R11817, EC 1.14.99.58). Catalysed by heme oxygenase (biliverdin-IX-beta and delta-forming): M636_01415.
* Cob(I)alamin => Cobamide coenzyme. ATP + Cob(I)alamin <=> Triphosphate + Cobamide coenzyme (R01492, EC 2.5.1.17). Catalysed by cob(I)alamin adenosyltransferase: M636_11505.
* Cobinamide => Adenosyl cobinamide. ATP + Cobinamide <=> Triphosphate + Adenosyl cobinamide (R07268, EC 2.5.1.17). Catalysed by cob(I)alamin adenosyltransferase: M636_11505.

## Compounds on the reference map, across all species
L-Glutamate; Heme; Glycine; L-Threonine; Cobamide coenzyme; 5-Aminolevulinate; Bilirubin; Biliverdin; Cytochrome c; Cob(II)alamin; Siroheme; Cob(I)alamin; Porphobilinogen; Aquacob(III)alamin; Hydroxymethylbilane; Uroporphyrinogen III; Protoporphyrinogen IX; Hemoglobin; Chlorophyllide; Protoporphyrin; Precorrin 2; Uroporphyrin III; 4,5-Dioxopentanoate; Cyanocobalamin; Protochlorophyllide; L-Glutamyl-tRNA(Glu); Transferrin[Fe(II)]2; Dimethylbenzimidazole; Transferrin[Fe(III)]2; (R)-1-Aminopropan-2-ol; Coproporphyrinogen III; Aminoimidazole ribotide; Magnesium protoporphyrin; (S)-4-Amino-5-oxopentanoate; D-1-Aminopropan-2-ol O-phosphate; Magnesium protoporphyrin monomethyl ester; N1-(5-Phospho-alpha-D-ribosyl)-5,6-dimethylbenzimidazole; Chlorophyll a; Chlorophyll b; Uroporphyrinogen I; Uroporphyrin I; Coproporphyrinogen I; Coproporphyrin I; Coproporphyrin III; Precorrin 3A; Cobyrinate; Cobinamide; alpha-Ribazole; Coenzyme F430; Sirohydrochlorin; Apoferritin; Apotransferrin; Oxyhemoglobin; Myoglobin; Cytochrome a; Catalase; Peroxidase; (3Z)-Phycocyanobilin; Bilirubin beta-diglucuronide; L-Urobilinogen; I-Urobilinogen; D-Urobilinogen; L-Urobilin; Urobilin; D-Urobilin; Pheophytin a; Bacteriopheophytin; (3Z)-Phycoerythrobilin; (3Z)-Phytochromobilin; Precorrin 6Y; Precorrin 6X; Hydrogenobyrinate; Precorrin 3B; Precorrin 4; Precorrin 8X; Precorrin 5; Hydrogenobyrinate a,c diamide; Cob(II)yrinate a,c diamide; Cob(I)yrinate a,c diamide; Adenosyl cobyrinate a,c diamide; Adenosyl cobyrinate hexaamide; Adenosyl cobinamide; Adenosyl cobinamide phosphate; Adenosine-GDP-cobinamide; Bacteriochlorophyll a; Bacteriochlorophyll b; Cobalt-sirohydrochlorin; Cobalt-precorrin 4; Cobalt-precorrin 6; Cobalt-dihydro-precorrin 6; Cobalt-precorrin 8; 15,16-Dihydrobiliverdin; 13(1)-Hydroxy-magnesium-protoporphyrin IX 13-monomethyl ester; 13(1)-Oxo-magnesium-protoporphyrin IX 13-monomethyl ester; Divinylprotochlorophyllide; Divinyl chlorophyllide a; Divinylchlorophyll a; Zn-Bacteriochlorophyll a; L-Threonine O-3-phosphate; Fe2+; Fe3+; Heme A; Heme O; Cobalt-precorrin 5A; Cobalt-precorrin 5B; Cobalt-precorrin 7; 7(1)-Hydroxychlorophyllide a; Chlorophyllide b; Cobalt-factor III; Pheophorbide a; Red chlorophyll catabolite; Pyropheophorbide a; Primary fluorescent chlorophyll catabolite; 7(1)-Hydroxychlorophyll a; 3-Vinylbacteriochlorophyllide a; 3-Hydroxyethylbacteriochlorophyllide a; 3-Hydroxyethylchlorophyllide a; Bacteriochlorophyllide a; Bacteriochlorophyllide b; 8-Ethyl-12-methyl-3-vinylbacteriochlorophyllide d; Bacteriochlorophyllide d; Bacteriochlorophyllide c; Bacteriochlorophyll d; Bacteriochlorophyll c; Ferritin; 5-Oxo-delta-bilirubin; Geranylgeranyl bacteriochlorophyllide a; Fe-coproporphyrin III; 8,12-Diethyl-3-vinylbacteriochlorophyllide d; 12-Ethyl-8-propyl-3-vinylbacteriochlorophyllide d; 12-Ethyl-8-isobutyl-3-vinylbacteriochlorophyllide d; 8-Ethyl-12-methylbacteriochlorophyllide d; 8,12-Diethylbacteriochlorophyllide d; 12-Ethyl-8-propylbacteriochlorophyllide d; 12-Ethyl-8-isobutylbacteriochlorophyllide d; Geranylgeranyl bacteriochlorophyllide b; Nickel-sirohydrochlorin; Nickel-sirohydrochlorin a,c-diamide; 15,17(3)-Seco-F430-17(3)-acid; Bacteriochlorophyllide e; Biliverdin-IX-delta; Biliverdin-IX-beta; 5-Hydroxybenzimidazole; 12,18-Didecarboxysiroheme; Dihydro-heme d1; Heme d1; 5-Methoxybenzimidazole; 5-Methoxy-6-methylbenzimidazole

## Modules complete in this genome
* Heme biosynthesis, plants and bacteria, glutamate => heme (M00121)
* Cobalamin biosynthesis, cobyrinate a,c-diamide => cobalamin (M00122)

## Related pathways
* Purine metabolism; Alanine, aspartate and glutamate metabolism; Glycine, serine and threonine metabolism; Riboflavin metabolism
